Vitamin B6 metabolism in Staphylococcus epidermidis NIHLM008
Subsystem of AGORA2 Staphylococcus epidermidis NIHLM008, a genome-scale metabolic model of Staphylococcus epidermidis NIHLM008, version 2.01. It holds 7 reactions and 10 genes.

reaction | equation | compartment | EC | gene rule | PMID
2ACAMSUCCAH: 2-(Acetamidomethylene)succinate amidohydrolase (deaminating,decarboxylating) | 2-(Acetamidomethylene)succinate + 2 Water + proton -> Acetate + Carbon dioxide + Ammonium + Succinic semialdehyde | cytosol | - | EQW00_RS07275 | -
4HTHRS: 4-Hydroxy-L-threonine synthase | Water + O-Phospho-4-hydroxy-L-threonine -> 4-Hydroxy-L-threonine + hydrogenphosphate | cytosol | 4.2.3.1 | WP_001829478.1 or HMPREF9977_RS08795 | -
PERD: Erythronate 4-phosphate (4per) dehydrogenase | 4-Phospho-D-erythronate + Nicotinamide adenine dinucleotide <-> proton + Nicotinamide adenine dinucleotide - reduced + 2-Oxo-3-hydroxy-4-phosphobutanoate | cytosol | 1.1.1.290 | 979217.3.111_4.peg or 979217.3.2196_4.peg | -
PLPS: Pyridoxine biosynthesis glutamine amidotransferase | Glyceraldehyde 3-phosphate + L-glutamine + D-ribulose 5-phosphate(2-) -> L-glutamate + 3 Water + proton + hydrogenphosphate + Pyridoxal 5-phosphate | cytosol | 2.4.2.- | HMPREF9977_RS05350 or HMPREF9977_RS05345 | -
PYDAMK: Pyridoxamine Kinase | ATP + Pyridoxamine -> ADP + proton + Pyridoxamine 5-phosphate | cytosol | 2.7.1.35 | HMPREF9977_RS08800 or WP_001829500.1 | -
PYDXK: Pyridoxal Kinase | ATP + Pyridoxal -> ADP + proton + Pyridoxal 5-phosphate | cytosol | 2.7.1.35 | 979217.3.1138_12.peg | -
PYDXNK: Pyridoxine Kinase | ATP + Pyridoxine -> ADP + proton + Pyridoxine 5-phosphate | cytosol | 2.7.1.35 | HMPREF9977_RS08800 or WP_001829500.1 | -

Genes: EQW00_RS07275, WP_001829478.1, HMPREF9977_RS08795, 979217.3.111_4.peg, 979217.3.2196_4.peg, HMPREF9977_RS05350, HMPREF9977_RS05345, HMPREF9977_RS08800, WP_001829500.1, 979217.3.1138_12.peg